# Nicotinate and nicotinamide metabolism - Bifidobacterium longum subsp. longum BBMN68
KEGG pathway blb00760
Organism: Bifidobacterium longum subsp. longum BBMN68 (Prokaryotes > Bacteria > Actinomycetota > Bifidobacterium)
The steps and any description are KEGG's general ones. This genome's genes are matched to them by orthology.
Class: Metabolism > Metabolism of cofactors and vitamins

[NAD biosynthesis, aspartate => quinolinate => NAD (module M00115, complete in this genome)]
1) L-Aspartate => Iminoaspartate. L-Aspartate + Oxygen <=> Iminoaspartate + Hydrogen peroxide (R00481, EC 1.4.3.16). Catalysed by L-aspartate oxidase: nadB (BBMN68_267).
2) Iminoaspartate => Quinolinate. Quinolinate + 2 H2O + Orthophosphate <=> Iminoaspartate + Glycerone phosphate (R04292, EC 2.5.1.72). Catalysed by quinolinate synthase: nadA (BBMN68_266).
3) Quinolinate => Nicotinate D-ribonucleotide. Nicotinate D-ribonucleotide + Diphosphate + CO2 <=> Quinolinate + 5-Phospho-alpha-D-ribose 1-diphosphate (R03348, EC 2.4.2.19). Catalysed by nicotinate-nucleotide pyrophosphorylase (carboxylating): nadC (BBMN68_268).
4) Nicotinate D-ribonucleotide <=> Deamino-NAD+. ATP + Nicotinate D-ribonucleotide <=> Diphosphate + Deamino-NAD+ (R03005, EC 2.7.7.18). Catalysed by nicotinate-nucleotide adenylyltransferase: madD (BBMN68_778).
5) Deamino-NAD+ => NAD+. ATP + Deamino-NAD+ + L-Glutamine + H2O <=> AMP + Diphosphate + NAD+ + L-Glutamate (R00257, EC 6.3.5.1). Catalysed by NAD+ synthase (glutamine-hydrolysing): BBMN68_702.

[Further reactions]
- Nicotinate D-ribonucleotide <=> Nicotinate. Nicotinate D-ribonucleotide + Diphosphate + ADP + Orthophosphate <=> Nicotinate + 5-Phospho-alpha-D-ribose 1-diphosphate + ATP + H2O + H+ (R01724, EC 6.3.4.21). Catalysed by nicotinate phosphoribosyltransferase: pncB (BBMN68_1048).
- Deamino-NAD+ => Nicotinate D-ribonucleotide. Deamino-NAD+ + H2O <=> AMP + Nicotinate D-ribonucleotide (R03004, EC 3.6.1.22). Catalysed by NAD+ diphosphatase: npy1 (BBMN68_988).
- Nicotinamide => Nicotinate. Nicotinamide + H2O <=> Nicotinate + Ammonia (R01268, EC 3.5.1.19). Catalysed by nicotinamidase/pyrazinamidase: pncA (BBMN68_638).
- NAD+ => Nicotinamide D-ribonucleotide. NAD+ + H2O <=> AMP + Nicotinamide D-ribonucleotide (R00103, EC 3.6.1.22). Catalysed by NAD+ diphosphatase: npy1.
- Nicotinamide D-ribonucleotide <=> NAD+. ATP + Nicotinamide D-ribonucleotide <=> Diphosphate + NAD+ (R00137, EC 2.7.7.18). Catalysed by nicotinate-nucleotide adenylyltransferase: madD.
- NAD+ => NADP+. ATP + NAD+ <=> ADP + NADP+ (R00104, EC 2.7.1.23). Catalysed by NAD+ kinase: BBMN68_794.
- NAD+ => Nicotinamide. NAD+ + Histone N6-acetyl-L-lysine + H2O <=> Nicotinamide + Histone-L-lysine + O-Acetyl-ADP-ribose + H+ (R10633, EC 2.3.1.286). Catalysed by NAD-dependent protein deacetylase/lipoamidase: BBMN68_1432.
- NAD+ => Nicotinamide. NAD+ + Protein N6-acetyl-L-lysine + H2O <=> Nicotinamide + Protein lysine + O-Acetyl-ADP-ribose + H+ (R10634, EC 2.3.1.286). Catalysed by NAD-dependent protein deacetylase/lipoamidase: BBMN68_1432.
- NAD+ <=> NADP+. NADPH + NAD+ + H+ <=> NADP+ + NADH + H+ (R13176, EC 7.1.1.1). Catalysed by proton-translocating NAD(P)+ transhydrogenase subunit alpha: pntA1 (BBMN68_596), pntA2 (BBMN68_597); proton-translocating NAD(P)+ transhydrogenase subunit beta: pntB (BBMN68_595).
- Nicotinamide D-ribonucleotide => Nicotinate D-ribonucleotide. Nicotinamide D-ribonucleotide + H2O <=> Nicotinate D-ribonucleotide + Ammonia (R02322, EC 3.5.1.42). Catalysed by nicotinamide-nucleotide amidase: cinA (BBMN68_302).

[Modules complete in this genome]
- NAD biosynthesis, aspartate => quinolinate => NAD (M00115)
